Path2Models BMID000000140559: Retinol metabolism
Organism: Gordonia bronchialis (strain ATCC 25592 / DSM 43247 / JCM 3198 / NCTC 10667)
3 reactions and 9 genes.
The model assigns no subsystems; reactions are grouped by the KEGG pathway of their KEGG reaction, so a group may be only a fragment of its pathway. Arrows are two-way because the pipeline did not curate directions.

- H(+) + NADH(2-) + retinal <-> all-trans-retinol + NAD(+) in the intracellular. retinol:NAD+ oxidoreductase (EC 1.1.1.1, 1.1.1.105), encoded by Gbro_0581 or Gbro_3128 or Gbro_3529 or Gbro_3557 or Gbro_3823. KEGG R02124.
- H(+) + retinal + NADPH <-> all-trans-retinol + NADP(+) in the intracellular. retinol: NADP+ oxidoreductase (EC 1.1.1.-, 1.1.1.105, 1.1.1.300), encoded by Gbro_0581 or Gbro_3128 or Gbro_3529 or Gbro_3557 or Gbro_3823. KEGG R08379.
- H2O + all-trans-retinyl palmitate <-> H(+) + palmitate + all-trans-retinol in the intracellular. retinyl-palmitate palmitohydrolase (EC 3.1.1.-, 3.1.1.1, 3.1.1.13, 3.1.1.21, 3.1.1.3, 3.1.1.64), encoded by MetaCyc_GHJF_3857_MONOMER or MetaCyc_GHJF_4636_MONOMER or MetaCyc_GHJF_820_MONOMER or MetaCyc_GHJF_983_MONOMER. KEGG R02368.